One subsystem of Lactobacillus lindneri DSM 20690 = JCM 11027 strain DSM 20690 (Tjmoutinho/Lactobacillus), a genome-scale metabolic model of Fructilactobacillus lindneri DSM 20690 = JCM 11027: 3 reactions and 4 genes.
The model file names no subsystems; reactions are grouped by the subsystem or pathway that their identifiers have in BiGG, VMH, KEGG or MetaCyc, so a group may be only a fragment of its pathway.

1. (S)-malate hydro-lyase (fumarate-forming), EC 4.2.1.2
   L-Malate <=> H2O + Fumarate  (cytosol)
   Genes: 1122148_._7_._peg_._666 or 1122148_._7_._peg_._667 or 1122148_._7_._peg_._668

2. 3-Carboxy-1-hydroxypropyl-ThPP:lipoamde, EC 1.2.4.2
   Lipoamide + 3-Carboxy-1-hydroxypropyl-ThPP <=> TPP + S-Succinyldihydrolipoamide  (cytosol)
   Genes: 1122148_._7_._peg_._1456

3. 2-Oxoglutarate:Thiamin diphosphate 2-oxidoreductase(decarboxylating, EC 1.2.4.2
   2-Oxoglutarate + TPP + H+ => CO2 + 3-Carboxy-1-hydroxypropyl-ThPP  (cytosol)
   Genes: 1122148_._7_._peg_._1456

Subsystem: Citrate cycle (TCA cycle)